rk_E_siliculosus (natJimenez/eukaryo_methods): Phenylpropanoid biosynthesis
Organism: an organism or community that the file does not name
10 reactions and 18 genes.
The model file names no subsystems; reactions are grouped by the subsystem or pathway that their identifiers have in BiGG, VMH, KEGG or MetaCyc, so a group may be only a fragment of its pathway.

reaction | equation | compartment | EC | gene rule | PMID
Caffeate:CoA ligase (AMP-forming); | ATP + CoA + Caffeate <=> Diphosphate + AMP + Caffeoyl-CoA | system | 6.2.1.12 | CBJ27533.1 or CBN76691.1 or CBJ27206.1 or CBJ30872.1 | -
Ferulate:CoA ligase (AMP-forming) | ATP + CoA + Ferulate <=> Diphosphate + AMP + Feruloyl-CoA | system | 6.2.1.12 | CBJ27533.1 or CBN76691.1 or CBJ27206.1 or CBJ30872.1 | -
Sinapate:CoA ligase (AMP-forming) | ATP + CoA + Sinapate <=> Diphosphate + AMP + Sinapoyl-CoA | system | 6.2.1.12 | CBJ27533.1 or CBN76691.1 or CBJ27206.1 or CBJ30872.1 | -
trans-Cinnamate:CoA ligase (AMP-forming) | ATP + CoA + trans-Cinnamate <=> Diphosphate + AMP + Cinnamoyl-CoA | system | 6.2.1.12 | CBJ27533.1 or CBN76691.1 or CBJ27206.1 or CBJ30872.1 | -
Donor:hydrogen-peroxide oxidoreductase | Coniferyl alcohol <=> Guaiacyl lignin | system | 1.11.1.7, 1.11.1.21 | CBN74802.1 or CBJ27616.1 or CBJ33965.1 or CBJ33789.1 or CBJ27732.1 or CBJ33786.1 or CBJ31525.1 or CBJ33787.1 or CBN79130.1 or CBN79768.1 | -
Donor:hydrogen-peroxide oxidoreductase | Sinapyl alcohol <=> Syringyl lignin | system | 1.11.1.7, 1.11.1.21 | CBN74802.1 or CBJ27616.1 or CBJ33965.1 or CBJ33789.1 or CBJ27732.1 or CBJ33786.1 or CBJ31525.1 or CBJ33787.1 or CBN79130.1 or CBN79768.1 | -
Donor:hydrogen-peroxide oxidoreductase | 4-Coumaryl alcohol <=> p-Hydroxyphenyl lignin | system | 1.11.1.7, 1.11.1.21 | CBN74802.1 or CBJ27616.1 or CBJ33965.1 or CBJ33789.1 or CBJ27732.1 or CBJ33786.1 or CBJ31525.1 or CBJ33787.1 or CBN79130.1 or CBN79768.1 | -
beta-D-Glucosyl-2-coumarinate glucohydrolase | H2O + cis-beta-D-Glucosyl-2-hydroxycinnamate <=> D-Glucose + cis-2-Hydroxycinnamate | system | 3.2.1.21 | CBJ30694.1 or CBN79091.1 or CBN79266.1 or CBN77639.1 | -
4-coumarate:CoA ligase (AMP-forming) | ATP + CoA + 5-Hydroxyferulic acid <=> Diphosphate + AMP + 5-Hydroxyferuloyl-CoA | system | 6.2.1.12 | CBJ27533.1 or CBN76691.1 or CBJ27206.1 or CBJ30872.1 | -
donor:hydrogen-peroxide oxidoreductase | 5-Hydroxyconiferyl alcohol => 5-Hydroxy-guaiacyl lignin | system | 1.11.1.7, 1.11.1.21 | CBN74802.1 or CBJ27616.1 or CBJ33965.1 or CBJ33789.1 or CBJ27732.1 or CBJ33786.1 or CBJ31525.1 or CBJ33787.1 or CBN79130.1 or CBN79768.1 | -

Genes: CBJ27533.1, CBN76691.1, CBJ27206.1, CBJ30872.1, CBN74802.1, CBJ27616.1, CBJ33965.1, CBJ33789.1, CBJ27732.1, CBJ33786.1, CBJ31525.1, CBJ33787.1, CBN79130.1, CBN79768.1, CBJ30694.1, CBN79091.1, CBN79266.1, CBN77639.1